ecHuman-integrated (HanhanXioyoge/ECOMAP): Transport (part 3 of 39)
Organism: Homo sapiens
8982 reactions and 651 genes.
The model file names no subsystems; reactions are grouped by the subsystem or pathway that their identifiers have in BiGG, VMH, KEGG or MetaCyc, so a group may be only a fragment of its pathway.

454. (reversible)
   docosenoylcarnitine [cytosol] + L-carnitine [mitochondria] → docosenoylcarnitine [mitochondria] + L-carnitine [cytosol]
   Genes: SLC25A29

455. MAR02706_EXP_5
   docosenoylcarnitine [mitochondria] + L-carnitine [cytosol] → docosenoylcarnitine [cytosol] + L-carnitine [mitochondria]
   Genes: SLC22A4

456. (reversible)
   docosenoylcarnitine [cytosol] + L-carnitine [mitochondria] → docosenoylcarnitine [mitochondria] + L-carnitine [cytosol]
   Genes: SLC22A4

457. MAR02709_EXP_1
   docosenoylcarnitine(11) [mitochondria] + L-carnitine [cytosol] → docosenoylcarnitine(11) [cytosol] + L-carnitine [mitochondria]
   Genes: SLC22A9

458. (reversible)
   docosenoylcarnitine(11) [cytosol] + L-carnitine [mitochondria] → docosenoylcarnitine(11) [mitochondria] + L-carnitine [cytosol]
   Genes: SLC22A9

459. MAR02709_EXP_2
   docosenoylcarnitine(11) [mitochondria] + L-carnitine [cytosol] → docosenoylcarnitine(11) [cytosol] + L-carnitine [mitochondria]
   Genes: SLC22A1

460. (reversible)
   docosenoylcarnitine(11) [cytosol] + L-carnitine [mitochondria] → docosenoylcarnitine(11) [mitochondria] + L-carnitine [cytosol]
   Genes: SLC22A1

461. MAR02709_EXP_3
   docosenoylcarnitine(11) [mitochondria] + L-carnitine [cytosol] → docosenoylcarnitine(11) [cytosol] + L-carnitine [mitochondria]
   Genes: SLC25A20

462. (reversible)
   docosenoylcarnitine(11) [cytosol] + L-carnitine [mitochondria] → docosenoylcarnitine(11) [mitochondria] + L-carnitine [cytosol]
   Genes: SLC25A20

463. MAR02709_EXP_4
   docosenoylcarnitine(11) [mitochondria] + L-carnitine [cytosol] → docosenoylcarnitine(11) [cytosol] + L-carnitine [mitochondria]
   Genes: SLC25A29

464. (reversible)
   docosenoylcarnitine(11) [cytosol] + L-carnitine [mitochondria] → docosenoylcarnitine(11) [mitochondria] + L-carnitine [cytosol]
   Genes: SLC25A29

465. MAR02709_EXP_5
   docosenoylcarnitine(11) [mitochondria] + L-carnitine [cytosol] → docosenoylcarnitine(11) [cytosol] + L-carnitine [mitochondria]
   Genes: SLC22A4

466. (reversible)
   docosenoylcarnitine(11) [cytosol] + L-carnitine [mitochondria] → docosenoylcarnitine(11) [mitochondria] + L-carnitine [cytosol]
   Genes: SLC22A4

467. MAR02712_EXP_1
   L-carnitine [cytosol] + octadecatrienoylcarnitine [mitochondria] → L-carnitine [mitochondria] + octadecatrienoylcarnitine [cytosol]
   Genes: SLC22A9

468. (reversible)
   L-carnitine [mitochondria] + octadecenoylcarnitine(11) [cytosol] → L-carnitine [cytosol] + octadecenoylcarnitine(11) [mitochondria]
   Genes: SLC22A9

469. MAR02712_EXP_2
   L-carnitine [cytosol] + octadecatrienoylcarnitine [mitochondria] → L-carnitine [mitochondria] + octadecatrienoylcarnitine [cytosol]
   Genes: SLC22A1

470. (reversible)
   L-carnitine [mitochondria] + octadecenoylcarnitine(11) [cytosol] → L-carnitine [cytosol] + octadecenoylcarnitine(11) [mitochondria]
   Genes: SLC22A1

471. MAR02712_EXP_3
   L-carnitine [cytosol] + octadecatrienoylcarnitine [mitochondria] → L-carnitine [mitochondria] + octadecatrienoylcarnitine [cytosol]
   Genes: SLC25A20

472. (reversible)
   L-carnitine [mitochondria] + octadecenoylcarnitine(11) [cytosol] → L-carnitine [cytosol] + octadecenoylcarnitine(11) [mitochondria]
   Genes: SLC25A20

473. MAR02712_EXP_4
   L-carnitine [cytosol] + octadecatrienoylcarnitine [mitochondria] → L-carnitine [mitochondria] + octadecatrienoylcarnitine [cytosol]
   Genes: SLC25A29

474. (reversible)
   L-carnitine [mitochondria] + octadecenoylcarnitine(11) [cytosol] → L-carnitine [cytosol] + octadecenoylcarnitine(11) [mitochondria]
   Genes: SLC25A29

475. MAR02712_EXP_5
   L-carnitine [cytosol] + octadecatrienoylcarnitine [mitochondria] → L-carnitine [mitochondria] + octadecatrienoylcarnitine [cytosol]
   Genes: SLC22A4

476. (reversible)
   L-carnitine [mitochondria] + octadecenoylcarnitine(11) [cytosol] → L-carnitine [cytosol] + octadecenoylcarnitine(11) [mitochondria]
   Genes: SLC22A4

477. (reversible)
   (6Z,9Z,12Z,15Z)-octadecatetraenoylcarnitine [mitochondria] + L-carnitine [cytosol] → (6Z,9Z,12Z,15Z)-octadecatetraenoylcarnitine [cytosol] + L-carnitine [mitochondria]
   Genes: SLC22A9

478. Transport into the Mitochondria (Carnitine), EC 2.4.99.7
   (6Z,9Z,12Z,15Z)-octadecatetraenoylcarnitine [cytosol] ⇌ (6Z,9Z,12Z,15Z)-octadecatetraenoylcarnitine [mitochondria]
   Genes: SLC25A20

479. (reversible)
   (6Z,9Z,12Z,15Z)-octadecatetraenoylcarnitine [mitochondria] + L-carnitine [cytosol] → (6Z,9Z,12Z,15Z)-octadecatetraenoylcarnitine [cytosol] + L-carnitine [mitochondria]
   Genes: SLC22A1

480. MAR02715_EXP_1
   (6Z,9Z,12Z,15Z)-octadecatetraenoylcarnitine [cytosol] + L-carnitine [mitochondria] → (6Z,9Z,12Z,15Z)-octadecatetraenoylcarnitine [mitochondria] + L-carnitine [cytosol]
   Genes: SLC22A9

481. (reversible)
   (6Z,9Z,12Z,15Z)-octadecatetraenoylcarnitine [mitochondria] + L-carnitine [cytosol] → (6Z,9Z,12Z,15Z)-octadecatetraenoylcarnitine [cytosol] + L-carnitine [mitochondria]
   Genes: SLC25A20

482. MAR02715_EXP_2
   (6Z,9Z,12Z,15Z)-octadecatetraenoylcarnitine [cytosol] + L-carnitine [mitochondria] → (6Z,9Z,12Z,15Z)-octadecatetraenoylcarnitine [mitochondria] + L-carnitine [cytosol]
   Genes: SLC22A1

483. (reversible)
   (6Z,9Z,12Z,15Z)-octadecatetraenoylcarnitine [mitochondria] + L-carnitine [cytosol] → (6Z,9Z,12Z,15Z)-octadecatetraenoylcarnitine [cytosol] + L-carnitine [mitochondria]
   Genes: SLC25A29

484. MAR02715_EXP_3
   (6Z,9Z,12Z,15Z)-octadecatetraenoylcarnitine [cytosol] + L-carnitine [mitochondria] → (6Z,9Z,12Z,15Z)-octadecatetraenoylcarnitine [mitochondria] + L-carnitine [cytosol]
   Genes: SLC25A20

485. (reversible)
   (6Z,9Z,12Z,15Z)-octadecatetraenoylcarnitine [mitochondria] + L-carnitine [cytosol] → (6Z,9Z,12Z,15Z)-octadecatetraenoylcarnitine [cytosol] + L-carnitine [mitochondria]
   Genes: SLC22A4

486. MAR02715_EXP_4
   (6Z,9Z,12Z,15Z)-octadecatetraenoylcarnitine [cytosol] + L-carnitine [mitochondria] → (6Z,9Z,12Z,15Z)-octadecatetraenoylcarnitine [mitochondria] + L-carnitine [cytosol]
   Genes: SLC25A29

487. (reversible)
   (8Z,11Z,14Z,17Z)-eicosatetraenoylcarnitine [mitochondria] + L-carnitine [cytosol] → (8Z,11Z,14Z,17Z)-eicosatetraenoylcarnitine [cytosol] + L-carnitine [mitochondria]
   Genes: SLC22A9

488. Transport of 8Z,11Z,14Z,17Z-Eicosatetraenoylcarnitine, Mitochondrial
   (8Z,11Z,14Z,17Z)-eicosatetraenoylcarnitine [cytosol] ⇌ (8Z,11Z,14Z,17Z)-eicosatetraenoylcarnitine [mitochondria]
   Genes: SLC25A20

489. (reversible)
   (8Z,11Z,14Z,17Z)-eicosatetraenoylcarnitine [mitochondria] + L-carnitine [cytosol] → (8Z,11Z,14Z,17Z)-eicosatetraenoylcarnitine [cytosol] + L-carnitine [mitochondria]
   Genes: SLC22A1

490. MAR02718_EXP_1
   (8Z,11Z,14Z,17Z)-eicosatetraenoylcarnitine [cytosol] + L-carnitine [mitochondria] → (8Z,11Z,14Z,17Z)-eicosatetraenoylcarnitine [mitochondria] + L-carnitine [cytosol]
   Genes: SLC22A9

491. (reversible)
   (8Z,11Z,14Z,17Z)-eicosatetraenoylcarnitine [mitochondria] + L-carnitine [cytosol] → (8Z,11Z,14Z,17Z)-eicosatetraenoylcarnitine [cytosol] + L-carnitine [mitochondria]
   Genes: SLC25A20

492. MAR02718_EXP_2
   (8Z,11Z,14Z,17Z)-eicosatetraenoylcarnitine [cytosol] + L-carnitine [mitochondria] → (8Z,11Z,14Z,17Z)-eicosatetraenoylcarnitine [mitochondria] + L-carnitine [cytosol]
   Genes: SLC22A1

493. (reversible)
   (8Z,11Z,14Z,17Z)-eicosatetraenoylcarnitine [mitochondria] + L-carnitine [cytosol] → (8Z,11Z,14Z,17Z)-eicosatetraenoylcarnitine [cytosol] + L-carnitine [mitochondria]
   Genes: SLC25A29

494. MAR02718_EXP_3
   (8Z,11Z,14Z,17Z)-eicosatetraenoylcarnitine [cytosol] + L-carnitine [mitochondria] → (8Z,11Z,14Z,17Z)-eicosatetraenoylcarnitine [mitochondria] + L-carnitine [cytosol]
   Genes: SLC25A20

495. (reversible)
   (8Z,11Z,14Z,17Z)-eicosatetraenoylcarnitine [mitochondria] + L-carnitine [cytosol] → (8Z,11Z,14Z,17Z)-eicosatetraenoylcarnitine [cytosol] + L-carnitine [mitochondria]
   Genes: SLC22A4

496. MAR02718_EXP_4
   (8Z,11Z,14Z,17Z)-eicosatetraenoylcarnitine [cytosol] + L-carnitine [mitochondria] → (8Z,11Z,14Z,17Z)-eicosatetraenoylcarnitine [mitochondria] + L-carnitine [cytosol]
   Genes: SLC25A29

497. (reversible)
   (5Z,8Z,11Z,14Z,17Z)-eicosapentaenoylcarnitine [mitochondria] + L-carnitine [cytosol] → (5Z,8Z,11Z,14Z,17Z)-eicosapentaenoylcarnitine [cytosol] + L-carnitine [mitochondria]
   Genes: SLC22A9

498. Transport into the Mitochondria (Carnitine), EC 1.11.1.7
   (5Z,8Z,11Z,14Z,17Z)-eicosapentaenoylcarnitine [cytosol] ⇌ (5Z,8Z,11Z,14Z,17Z)-eicosapentaenoylcarnitine [mitochondria]
   Genes: SLC25A20

499. (reversible)
   (5Z,8Z,11Z,14Z,17Z)-eicosapentaenoylcarnitine [mitochondria] + L-carnitine [cytosol] → (5Z,8Z,11Z,14Z,17Z)-eicosapentaenoylcarnitine [cytosol] + L-carnitine [mitochondria]
   Genes: SLC22A1

500. MAR02722_EXP_1
   (5Z,8Z,11Z,14Z,17Z)-eicosapentaenoylcarnitine [cytosol] + L-carnitine [mitochondria] → (5Z,8Z,11Z,14Z,17Z)-eicosapentaenoylcarnitine [mitochondria] + L-carnitine [cytosol]
   Genes: SLC22A9

501. (reversible)
   (5Z,8Z,11Z,14Z,17Z)-eicosapentaenoylcarnitine [mitochondria] + L-carnitine [cytosol] → (5Z,8Z,11Z,14Z,17Z)-eicosapentaenoylcarnitine [cytosol] + L-carnitine [mitochondria]
   Genes: SLC25A20

502. MAR02722_EXP_2
   (5Z,8Z,11Z,14Z,17Z)-eicosapentaenoylcarnitine [cytosol] + L-carnitine [mitochondria] → (5Z,8Z,11Z,14Z,17Z)-eicosapentaenoylcarnitine [mitochondria] + L-carnitine [cytosol]
   Genes: SLC22A1

503. (reversible)
   (5Z,8Z,11Z,14Z,17Z)-eicosapentaenoylcarnitine [mitochondria] + L-carnitine [cytosol] → (5Z,8Z,11Z,14Z,17Z)-eicosapentaenoylcarnitine [cytosol] + L-carnitine [mitochondria]
   Genes: SLC25A29

504. MAR02722_EXP_3
   (5Z,8Z,11Z,14Z,17Z)-eicosapentaenoylcarnitine [cytosol] + L-carnitine [mitochondria] → (5Z,8Z,11Z,14Z,17Z)-eicosapentaenoylcarnitine [mitochondria] + L-carnitine [cytosol]
   Genes: SLC25A20

505. (reversible)
   (5Z,8Z,11Z,14Z,17Z)-eicosapentaenoylcarnitine [mitochondria] + L-carnitine [cytosol] → (5Z,8Z,11Z,14Z,17Z)-eicosapentaenoylcarnitine [cytosol] + L-carnitine [mitochondria]
   Genes: SLC22A4

506. MAR02722_EXP_4
   (5Z,8Z,11Z,14Z,17Z)-eicosapentaenoylcarnitine [cytosol] + L-carnitine [mitochondria] → (5Z,8Z,11Z,14Z,17Z)-eicosapentaenoylcarnitine [mitochondria] + L-carnitine [cytosol]
   Genes: SLC25A29

507. (reversible)
   (7Z,10Z,13Z,16Z,19Z)-docosapentaenoylcarnitine [mitochondria] + L-carnitine [cytosol] → (7Z,10Z,13Z,16Z,19Z)-docosapentaenoylcarnitine [cytosol] + L-carnitine [mitochondria]
   Genes: SLC22A9

508. Transport into the Mitochondria (Carnitine)
   (7Z,10Z,13Z,16Z,19Z)-docosapentaenoylcarnitine [cytosol] ⇌ (7Z,10Z,13Z,16Z,19Z)-docosapentaenoylcarnitine [mitochondria]
   Genes: SLC25A20

509. (reversible)
   (7Z,10Z,13Z,16Z,19Z)-docosapentaenoylcarnitine [mitochondria] + L-carnitine [cytosol] → (7Z,10Z,13Z,16Z,19Z)-docosapentaenoylcarnitine [cytosol] + L-carnitine [mitochondria]
   Genes: SLC22A1

510. MAR02727_EXP_1
   (7Z,10Z,13Z,16Z,19Z)-docosapentaenoylcarnitine [cytosol] + L-carnitine [mitochondria] → (7Z,10Z,13Z,16Z,19Z)-docosapentaenoylcarnitine [mitochondria] + L-carnitine [cytosol]
   Genes: SLC22A9

511. (reversible)
   (7Z,10Z,13Z,16Z,19Z)-docosapentaenoylcarnitine [mitochondria] + L-carnitine [cytosol] → (7Z,10Z,13Z,16Z,19Z)-docosapentaenoylcarnitine [cytosol] + L-carnitine [mitochondria]
   Genes: SLC25A20

512. MAR02727_EXP_2
   (7Z,10Z,13Z,16Z,19Z)-docosapentaenoylcarnitine [cytosol] + L-carnitine [mitochondria] → (7Z,10Z,13Z,16Z,19Z)-docosapentaenoylcarnitine [mitochondria] + L-carnitine [cytosol]
   Genes: SLC22A1

513. (reversible)
   (7Z,10Z,13Z,16Z,19Z)-docosapentaenoylcarnitine [mitochondria] + L-carnitine [cytosol] → (7Z,10Z,13Z,16Z,19Z)-docosapentaenoylcarnitine [cytosol] + L-carnitine [mitochondria]
   Genes: SLC25A29

514. MAR02727_EXP_3
   (7Z,10Z,13Z,16Z,19Z)-docosapentaenoylcarnitine [cytosol] + L-carnitine [mitochondria] → (7Z,10Z,13Z,16Z,19Z)-docosapentaenoylcarnitine [mitochondria] + L-carnitine [cytosol]
   Genes: SLC25A20

515. (reversible)
   (7Z,10Z,13Z,16Z,19Z)-docosapentaenoylcarnitine [mitochondria] + L-carnitine [cytosol] → (7Z,10Z,13Z,16Z,19Z)-docosapentaenoylcarnitine [cytosol] + L-carnitine [mitochondria]
   Genes: SLC22A4

516. MAR02727_EXP_4
   (7Z,10Z,13Z,16Z,19Z)-docosapentaenoylcarnitine [cytosol] + L-carnitine [mitochondria] → (7Z,10Z,13Z,16Z,19Z)-docosapentaenoylcarnitine [mitochondria] + L-carnitine [cytosol]
   Genes: SLC25A29

517. MAR02731_EXP_1
   docosahexaenoylcarnitine [mitochondria] + L-carnitine [cytosol] → docosahexaenoylcarnitine [cytosol] + L-carnitine [mitochondria]
   Genes: SLC22A9

518. C226 Transport into the Mitochondria
   docosahexaenoylcarnitine [cytosol] ⇌ docosahexaenoylcarnitine [mitochondria]

519. MAR02731_EXP_2
   docosahexaenoylcarnitine [mitochondria] + L-carnitine [cytosol] → docosahexaenoylcarnitine [cytosol] + L-carnitine [mitochondria]
   Genes: SLC22A1

520. (reversible)
   docosahexaenoylcarnitine [cytosol] + L-carnitine [mitochondria] → docosahexaenoylcarnitine [mitochondria] + L-carnitine [cytosol]
   Genes: SLC22A9

521. MAR02731_EXP_3
   docosahexaenoylcarnitine [mitochondria] + L-carnitine [cytosol] → docosahexaenoylcarnitine [cytosol] + L-carnitine [mitochondria]
   Genes: SLC25A20

522. (reversible)
   docosahexaenoylcarnitine [cytosol] + L-carnitine [mitochondria] → docosahexaenoylcarnitine [mitochondria] + L-carnitine [cytosol]
   Genes: SLC22A1

523. MAR02731_EXP_4
   docosahexaenoylcarnitine [mitochondria] + L-carnitine [cytosol] → docosahexaenoylcarnitine [cytosol] + L-carnitine [mitochondria]
   Genes: SLC25A29

524. (reversible)
   docosahexaenoylcarnitine [cytosol] + L-carnitine [mitochondria] → docosahexaenoylcarnitine [mitochondria] + L-carnitine [cytosol]
   Genes: SLC25A20

525. MAR02731_EXP_5
   docosahexaenoylcarnitine [mitochondria] + L-carnitine [cytosol] → docosahexaenoylcarnitine [cytosol] + L-carnitine [mitochondria]
   Genes: SLC22A4

526. (reversible)
   docosahexaenoylcarnitine [cytosol] + L-carnitine [mitochondria] → docosahexaenoylcarnitine [mitochondria] + L-carnitine [cytosol]
   Genes: SLC25A29

527. (reversible)
   (11Z,14Z,17Z)-eicosatrienoylcarnitine [mitochondria] + L-carnitine [cytosol] → (11Z,14Z,17Z)-eicosatrienoylcarnitine [cytosol] + L-carnitine [mitochondria]
   Genes: SLC22A9

528. MAR02734_EXP_1
   (11Z,14Z,17Z)-eicosatrienoylcarnitine [cytosol] + L-carnitine [mitochondria] → (11Z,14Z,17Z)-eicosatrienoylcarnitine [mitochondria] + L-carnitine [cytosol]
   Genes: SLC22A9

529. (reversible)
   (11Z,14Z,17Z)-eicosatrienoylcarnitine [mitochondria] + L-carnitine [cytosol] → (11Z,14Z,17Z)-eicosatrienoylcarnitine [cytosol] + L-carnitine [mitochondria]
   Genes: SLC22A1

530. MAR02734_EXP_2
   (11Z,14Z,17Z)-eicosatrienoylcarnitine [cytosol] + L-carnitine [mitochondria] → (11Z,14Z,17Z)-eicosatrienoylcarnitine [mitochondria] + L-carnitine [cytosol]
   Genes: SLC22A1

531. (reversible)
   (11Z,14Z,17Z)-eicosatrienoylcarnitine [mitochondria] + L-carnitine [cytosol] → (11Z,14Z,17Z)-eicosatrienoylcarnitine [cytosol] + L-carnitine [mitochondria]
   Genes: SLC25A20

532. MAR02734_EXP_3
   (11Z,14Z,17Z)-eicosatrienoylcarnitine [cytosol] + L-carnitine [mitochondria] → (11Z,14Z,17Z)-eicosatrienoylcarnitine [mitochondria] + L-carnitine [cytosol]
   Genes: SLC25A20

533. (reversible)
   (11Z,14Z,17Z)-eicosatrienoylcarnitine [mitochondria] + L-carnitine [cytosol] → (11Z,14Z,17Z)-eicosatrienoylcarnitine [cytosol] + L-carnitine [mitochondria]
   Genes: SLC25A29

534. MAR02734_EXP_4
   (11Z,14Z,17Z)-eicosatrienoylcarnitine [cytosol] + L-carnitine [mitochondria] → (11Z,14Z,17Z)-eicosatrienoylcarnitine [mitochondria] + L-carnitine [cytosol]
   Genes: SLC25A29

535. (reversible)
   (11Z,14Z,17Z)-eicosatrienoylcarnitine [mitochondria] + L-carnitine [cytosol] → (11Z,14Z,17Z)-eicosatrienoylcarnitine [cytosol] + L-carnitine [mitochondria]
   Genes: SLC22A4

536. MAR02734_EXP_5
   (11Z,14Z,17Z)-eicosatrienoylcarnitine [cytosol] + L-carnitine [mitochondria] → (11Z,14Z,17Z)-eicosatrienoylcarnitine [mitochondria] + L-carnitine [cytosol]
   Genes: SLC22A4

537. (reversible)
   13,16,19-docosatrienoylcarnitine [mitochondria] + L-carnitine [cytosol] → 13,16,19-docosatrienoylcarnitine [cytosol] + L-carnitine [mitochondria]
   Genes: SLC22A9

538. MAR02737_EXP_1
   13,16,19-docosatrienoylcarnitine [cytosol] + L-carnitine [mitochondria] → 13,16,19-docosatrienoylcarnitine [mitochondria] + L-carnitine [cytosol]
   Genes: SLC22A9

539. (reversible)
   13,16,19-docosatrienoylcarnitine [mitochondria] + L-carnitine [cytosol] → 13,16,19-docosatrienoylcarnitine [cytosol] + L-carnitine [mitochondria]
   Genes: SLC22A1

540. MAR02737_EXP_2
   13,16,19-docosatrienoylcarnitine [cytosol] + L-carnitine [mitochondria] → 13,16,19-docosatrienoylcarnitine [mitochondria] + L-carnitine [cytosol]
   Genes: SLC22A1

541. (reversible)
   13,16,19-docosatrienoylcarnitine [mitochondria] + L-carnitine [cytosol] → 13,16,19-docosatrienoylcarnitine [cytosol] + L-carnitine [mitochondria]
   Genes: SLC25A20

542. MAR02737_EXP_3
   13,16,19-docosatrienoylcarnitine [cytosol] + L-carnitine [mitochondria] → 13,16,19-docosatrienoylcarnitine [mitochondria] + L-carnitine [cytosol]
   Genes: SLC25A20

543. (reversible)
   13,16,19-docosatrienoylcarnitine [mitochondria] + L-carnitine [cytosol] → 13,16,19-docosatrienoylcarnitine [cytosol] + L-carnitine [mitochondria]
   Genes: SLC25A29

544. MAR02737_EXP_4
   13,16,19-docosatrienoylcarnitine [cytosol] + L-carnitine [mitochondria] → 13,16,19-docosatrienoylcarnitine [mitochondria] + L-carnitine [cytosol]
   Genes: SLC25A29

545. (reversible)
   13,16,19-docosatrienoylcarnitine [mitochondria] + L-carnitine [cytosol] → 13,16,19-docosatrienoylcarnitine [cytosol] + L-carnitine [mitochondria]
   Genes: SLC22A4

546. MAR02737_EXP_5
   13,16,19-docosatrienoylcarnitine [cytosol] + L-carnitine [mitochondria] → 13,16,19-docosatrienoylcarnitine [mitochondria] + L-carnitine [cytosol]
   Genes: SLC22A4

547. (reversible)
   10,13,16,19-docosatetraenoylcarnitine [mitochondria] + L-carnitine [cytosol] → 10,13,16,19-docosatetraenoylcarnitine [cytosol] + L-carnitine [mitochondria]
   Genes: SLC22A9

548. MAR02740_EXP_1
   10,13,16,19-docosatetraenoylcarnitine [cytosol] + L-carnitine [mitochondria] → 10,13,16,19-docosatetraenoylcarnitine [mitochondria] + L-carnitine [cytosol]
   Genes: SLC22A9

549. (reversible)
   10,13,16,19-docosatetraenoylcarnitine [mitochondria] + L-carnitine [cytosol] → 10,13,16,19-docosatetraenoylcarnitine [cytosol] + L-carnitine [mitochondria]
   Genes: SLC22A1

550. MAR02740_EXP_2
   10,13,16,19-docosatetraenoylcarnitine [cytosol] + L-carnitine [mitochondria] → 10,13,16,19-docosatetraenoylcarnitine [mitochondria] + L-carnitine [cytosol]
   Genes: SLC22A1

551. (reversible)
   10,13,16,19-docosatetraenoylcarnitine [mitochondria] + L-carnitine [cytosol] → 10,13,16,19-docosatetraenoylcarnitine [cytosol] + L-carnitine [mitochondria]
   Genes: SLC25A20

552. MAR02740_EXP_3
   10,13,16,19-docosatetraenoylcarnitine [cytosol] + L-carnitine [mitochondria] → 10,13,16,19-docosatetraenoylcarnitine [mitochondria] + L-carnitine [cytosol]
   Genes: SLC25A20

553. (reversible)
   10,13,16,19-docosatetraenoylcarnitine [mitochondria] + L-carnitine [cytosol] → 10,13,16,19-docosatetraenoylcarnitine [cytosol] + L-carnitine [mitochondria]
   Genes: SLC25A29

554. MAR02740_EXP_4
   10,13,16,19-docosatetraenoylcarnitine [cytosol] + L-carnitine [mitochondria] → 10,13,16,19-docosatetraenoylcarnitine [mitochondria] + L-carnitine [cytosol]
   Genes: SLC25A29

555. (reversible)
   10,13,16,19-docosatetraenoylcarnitine [mitochondria] + L-carnitine [cytosol] → 10,13,16,19-docosatetraenoylcarnitine [cytosol] + L-carnitine [mitochondria]
   Genes: SLC22A4

556. MAR02740_EXP_5
   10,13,16,19-docosatetraenoylcarnitine [cytosol] + L-carnitine [mitochondria] → 10,13,16,19-docosatetraenoylcarnitine [mitochondria] + L-carnitine [cytosol]
   Genes: SLC22A4

557. MAR02744_EXP_1
   L-carnitine [cytosol] + linoleic-carnitine [mitochondria] → L-carnitine [mitochondria] + linoleic-carnitine [cytosol]
   Genes: SLC22A9

558. MAR02673_EXP_5
   (6Z,9Z)-octadecadienoylcarnitine [cytosol] + L-carnitine [mitochondria] → (6Z,9Z)-octadecadienoylcarnitine [mitochondria] + L-carnitine [cytosol]
   Genes: SLC22A4

559. MAR02744_EXP_2
   L-carnitine [cytosol] + linoleic-carnitine [mitochondria] → L-carnitine [mitochondria] + linoleic-carnitine [cytosol]
   Genes: SLC22A1

560. (reversible)
   L-carnitine [mitochondria] + nonadecanoylcarnitine [cytosol] → L-carnitine [cytosol] + nonadecanoylcarnitine [mitochondria]
   Genes: SLC22A9

561. MAR02744_EXP_3
   L-carnitine [cytosol] + linoleic-carnitine [mitochondria] → L-carnitine [mitochondria] + linoleic-carnitine [cytosol]
   Genes: SLC25A20

562. (reversible)
   L-carnitine [mitochondria] + nonadecanoylcarnitine [cytosol] → L-carnitine [cytosol] + nonadecanoylcarnitine [mitochondria]
   Genes: SLC22A1

563. MAR02744_EXP_4
   L-carnitine [cytosol] + linoleic-carnitine [mitochondria] → L-carnitine [mitochondria] + linoleic-carnitine [cytosol]
   Genes: SLC25A29

564. (reversible)
   L-carnitine [mitochondria] + nonadecanoylcarnitine [cytosol] → L-carnitine [cytosol] + nonadecanoylcarnitine [mitochondria]
   Genes: SLC25A20

565. MAR02744_EXP_5
   L-carnitine [cytosol] + linoleic-carnitine [mitochondria] → L-carnitine [mitochondria] + linoleic-carnitine [cytosol]
   Genes: SLC22A4

566. (reversible)
   L-carnitine [mitochondria] + nonadecanoylcarnitine [cytosol] → L-carnitine [cytosol] + nonadecanoylcarnitine [mitochondria]
   Genes: SLC25A29

567. MAR02748_EXP_1
   gamma-linolenoylcarnitine [mitochondria] + L-carnitine [cytosol] → gamma-linolenoylcarnitine [cytosol] + L-carnitine [mitochondria]
   Genes: SLC22A9

568. Transport into the Mitochondria (Carnitine)
   gamma-linolenoylcarnitine [cytosol] ⇌ gamma-linolenoylcarnitine [mitochondria]
   Genes: SLC25A20

569. MAR02748_EXP_2
   gamma-linolenoylcarnitine [mitochondria] + L-carnitine [cytosol] → gamma-linolenoylcarnitine [cytosol] + L-carnitine [mitochondria]
   Genes: SLC22A1

570. (reversible)
   gamma-linolenoylcarnitine [cytosol] + L-carnitine [mitochondria] → gamma-linolenoylcarnitine [mitochondria] + L-carnitine [cytosol]
   Genes: SLC22A9

571. MAR02748_EXP_3
   gamma-linolenoylcarnitine [mitochondria] + L-carnitine [cytosol] → gamma-linolenoylcarnitine [cytosol] + L-carnitine [mitochondria]
   Genes: SLC25A20

572. (reversible)
   gamma-linolenoylcarnitine [cytosol] + L-carnitine [mitochondria] → gamma-linolenoylcarnitine [mitochondria] + L-carnitine [cytosol]
   Genes: SLC22A1

573. MAR02748_EXP_4
   gamma-linolenoylcarnitine [mitochondria] + L-carnitine [cytosol] → gamma-linolenoylcarnitine [cytosol] + L-carnitine [mitochondria]
   Genes: SLC25A29

574. (reversible)
   gamma-linolenoylcarnitine [cytosol] + L-carnitine [mitochondria] → gamma-linolenoylcarnitine [mitochondria] + L-carnitine [cytosol]
   Genes: SLC25A20

575. MAR02748_EXP_5
   gamma-linolenoylcarnitine [mitochondria] + L-carnitine [cytosol] → gamma-linolenoylcarnitine [cytosol] + L-carnitine [mitochondria]
   Genes: SLC22A4

576. (reversible)
   gamma-linolenoylcarnitine [cytosol] + L-carnitine [mitochondria] → gamma-linolenoylcarnitine [mitochondria] + L-carnitine [cytosol]
   Genes: SLC25A29

577. MAR02753_EXP_1
   eicosatrienoylcarnitine [mitochondria] + L-carnitine [cytosol] → eicosatrienoylcarnitine [cytosol] + L-carnitine [mitochondria]
   Genes: SLC22A9

578. Transport into the Mitochondria (Carnitine)
   eicosatrienoylcarnitine [cytosol] ⇌ eicosatrienoylcarnitine [mitochondria]
   Genes: SLC25A20

579. MAR02753_EXP_2
   eicosatrienoylcarnitine [mitochondria] + L-carnitine [cytosol] → eicosatrienoylcarnitine [cytosol] + L-carnitine [mitochondria]
   Genes: SLC22A1

580. (reversible)
   eicosatrienoylcarnitine [cytosol] + L-carnitine [mitochondria] → eicosatrienoylcarnitine [mitochondria] + L-carnitine [cytosol]
   Genes: SLC22A9

581. MAR02753_EXP_3
   eicosatrienoylcarnitine [mitochondria] + L-carnitine [cytosol] → eicosatrienoylcarnitine [cytosol] + L-carnitine [mitochondria]
   Genes: SLC25A20

582. (reversible)
   eicosatrienoylcarnitine [cytosol] + L-carnitine [mitochondria] → eicosatrienoylcarnitine [mitochondria] + L-carnitine [cytosol]
   Genes: SLC22A1

583. MAR02753_EXP_4
   eicosatrienoylcarnitine [mitochondria] + L-carnitine [cytosol] → eicosatrienoylcarnitine [cytosol] + L-carnitine [mitochondria]
   Genes: SLC25A29

584. (reversible)
   eicosatrienoylcarnitine [cytosol] + L-carnitine [mitochondria] → eicosatrienoylcarnitine [mitochondria] + L-carnitine [cytosol]
   Genes: SLC25A20

585. MAR02753_EXP_5
   eicosatrienoylcarnitine [mitochondria] + L-carnitine [cytosol] → eicosatrienoylcarnitine [cytosol] + L-carnitine [mitochondria]
   Genes: SLC22A4

586. (reversible)
   eicosatrienoylcarnitine [cytosol] + L-carnitine [mitochondria] → eicosatrienoylcarnitine [mitochondria] + L-carnitine [cytosol]
   Genes: SLC25A29

587. MAR02760_EXP_1
   L-carnitine [cytosol] + ocosatetraenoylcarnitine [mitochondria] → L-carnitine [mitochondria] + ocosatetraenoylcarnitine [cytosol]
   Genes: SLC22A9

588. (reversible)
   L-carnitine [mitochondria] + nonadecanoylcarnitine [cytosol] → L-carnitine [cytosol] + nonadecanoylcarnitine [mitochondria]
   Genes: SLC22A4

589. MAR02760_EXP_2
   L-carnitine [cytosol] + ocosatetraenoylcarnitine [mitochondria] → L-carnitine [mitochondria] + ocosatetraenoylcarnitine [cytosol]
   Genes: SLC22A1

590. (reversible)
   eicosanoylcarnitine [cytosol] + L-carnitine [mitochondria] → eicosanoylcarnitine [mitochondria] + L-carnitine [cytosol]
   Genes: SLC22A4

591. MAR02760_EXP_3
   L-carnitine [cytosol] + ocosatetraenoylcarnitine [mitochondria] → L-carnitine [mitochondria] + ocosatetraenoylcarnitine [cytosol]
   Genes: SLC25A20

592. (reversible)
   L-carnitine [mitochondria] + octadecatrienoylcarnitine [cytosol] → L-carnitine [cytosol] + octadecatrienoylcarnitine [mitochondria]
   Genes: SLC22A9

593. MAR02760_EXP_4
   L-carnitine [cytosol] + ocosatetraenoylcarnitine [mitochondria] → L-carnitine [mitochondria] + ocosatetraenoylcarnitine [cytosol]
   Genes: SLC25A29

594. (reversible)
   L-carnitine [mitochondria] + octadecatrienoylcarnitine [cytosol] → L-carnitine [cytosol] + octadecatrienoylcarnitine [mitochondria]
   Genes: SLC22A1

595. MAR02760_EXP_5
   L-carnitine [cytosol] + ocosatetraenoylcarnitine [mitochondria] → L-carnitine [mitochondria] + ocosatetraenoylcarnitine [cytosol]
   Genes: SLC22A4

596. (reversible)
   L-carnitine [mitochondria] + octadecatrienoylcarnitine [cytosol] → L-carnitine [cytosol] + octadecatrienoylcarnitine [mitochondria]
   Genes: SLC25A20

597. (reversible)
   (4Z,7Z,10Z,13Z,16Z)-docosapentaenoylcarnitine [mitochondria] + L-carnitine [cytosol] → (4Z,7Z,10Z,13Z,16Z)-docosapentaenoylcarnitine [cytosol] + L-carnitine [mitochondria]
   Genes: SLC22A9

598. Transport into the Mitochondria (Carnitine), EC 3.5.4.12
   (4Z,7Z,10Z,13Z,16Z)-docosapentaenoylcarnitine [cytosol] ⇌ (4Z,7Z,10Z,13Z,16Z)-docosapentaenoylcarnitine [mitochondria]
   Genes: SLC25A20

599. (reversible)
   (4Z,7Z,10Z,13Z,16Z)-docosapentaenoylcarnitine [mitochondria] + L-carnitine [cytosol] → (4Z,7Z,10Z,13Z,16Z)-docosapentaenoylcarnitine [cytosol] + L-carnitine [mitochondria]
   Genes: SLC22A1

600. MAR02764_EXP_1
   (4Z,7Z,10Z,13Z,16Z)-docosapentaenoylcarnitine [cytosol] + L-carnitine [mitochondria] → (4Z,7Z,10Z,13Z,16Z)-docosapentaenoylcarnitine [mitochondria] + L-carnitine [cytosol]
   Genes: SLC22A9

601. (reversible)
   (4Z,7Z,10Z,13Z,16Z)-docosapentaenoylcarnitine [mitochondria] + L-carnitine [cytosol] → (4Z,7Z,10Z,13Z,16Z)-docosapentaenoylcarnitine [cytosol] + L-carnitine [mitochondria]
   Genes: SLC25A20

602. MAR02764_EXP_2
   (4Z,7Z,10Z,13Z,16Z)-docosapentaenoylcarnitine [cytosol] + L-carnitine [mitochondria] → (4Z,7Z,10Z,13Z,16Z)-docosapentaenoylcarnitine [mitochondria] + L-carnitine [cytosol]
   Genes: SLC22A1

603. (reversible)
   (4Z,7Z,10Z,13Z,16Z)-docosapentaenoylcarnitine [mitochondria] + L-carnitine [cytosol] → (4Z,7Z,10Z,13Z,16Z)-docosapentaenoylcarnitine [cytosol] + L-carnitine [mitochondria]
   Genes: SLC25A29

604. MAR02764_EXP_3
   (4Z,7Z,10Z,13Z,16Z)-docosapentaenoylcarnitine [cytosol] + L-carnitine [mitochondria] → (4Z,7Z,10Z,13Z,16Z)-docosapentaenoylcarnitine [mitochondria] + L-carnitine [cytosol]
   Genes: SLC25A20

605. (reversible)
   (4Z,7Z,10Z,13Z,16Z)-docosapentaenoylcarnitine [mitochondria] + L-carnitine [cytosol] → (4Z,7Z,10Z,13Z,16Z)-docosapentaenoylcarnitine [cytosol] + L-carnitine [mitochondria]
   Genes: SLC22A4

606. MAR02764_EXP_4
   (4Z,7Z,10Z,13Z,16Z)-docosapentaenoylcarnitine [cytosol] + L-carnitine [mitochondria] → (4Z,7Z,10Z,13Z,16Z)-docosapentaenoylcarnitine [mitochondria] + L-carnitine [cytosol]
   Genes: SLC25A29

607. MAR02769_EXP_1
   eicosadienoylcarnitine [mitochondria] + L-carnitine [cytosol] → eicosadienoylcarnitine [cytosol] + L-carnitine [mitochondria]
   Genes: SLC22A9

608. (reversible)
   eicosadienoylcarnitine [cytosol] + L-carnitine [mitochondria] → eicosadienoylcarnitine [mitochondria] + L-carnitine [cytosol]
   Genes: SLC22A9

609. MAR02769_EXP_2
   eicosadienoylcarnitine [mitochondria] + L-carnitine [cytosol] → eicosadienoylcarnitine [cytosol] + L-carnitine [mitochondria]
   Genes: SLC22A1

610. (reversible)
   eicosadienoylcarnitine [cytosol] + L-carnitine [mitochondria] → eicosadienoylcarnitine [mitochondria] + L-carnitine [cytosol]
   Genes: SLC22A1

611. MAR02769_EXP_3
   eicosadienoylcarnitine [mitochondria] + L-carnitine [cytosol] → eicosadienoylcarnitine [cytosol] + L-carnitine [mitochondria]
   Genes: SLC25A20

612. (reversible)
   eicosadienoylcarnitine [cytosol] + L-carnitine [mitochondria] → eicosadienoylcarnitine [mitochondria] + L-carnitine [cytosol]
   Genes: SLC25A20

613. MAR02769_EXP_4
   eicosadienoylcarnitine [mitochondria] + L-carnitine [cytosol] → eicosadienoylcarnitine [cytosol] + L-carnitine [mitochondria]
   Genes: SLC25A29

614. (reversible)
   eicosadienoylcarnitine [cytosol] + L-carnitine [mitochondria] → eicosadienoylcarnitine [mitochondria] + L-carnitine [cytosol]
   Genes: SLC25A29

615. MAR02769_EXP_5
   eicosadienoylcarnitine [mitochondria] + L-carnitine [cytosol] → eicosadienoylcarnitine [cytosol] + L-carnitine [mitochondria]
   Genes: SLC22A4

616. (reversible)
   eicosadienoylcarnitine [cytosol] + L-carnitine [mitochondria] → eicosadienoylcarnitine [mitochondria] + L-carnitine [cytosol]
   Genes: SLC22A4

617. (reversible)
   (13Z,16Z)-docosadienoylcarnitine [mitochondria] + L-carnitine [cytosol] → (13Z,16Z)-docosadienoylcarnitine [cytosol] + L-carnitine [mitochondria]
   Genes: SLC22A9

618. MAR02772_EXP_1
   (13Z,16Z)-docosadienoylcarnitine [cytosol] + L-carnitine [mitochondria] → (13Z,16Z)-docosadienoylcarnitine [mitochondria] + L-carnitine [cytosol]
   Genes: SLC22A9

619. (reversible)
   (13Z,16Z)-docosadienoylcarnitine [mitochondria] + L-carnitine [cytosol] → (13Z,16Z)-docosadienoylcarnitine [cytosol] + L-carnitine [mitochondria]
   Genes: SLC22A1

620. MAR02772_EXP_2
   (13Z,16Z)-docosadienoylcarnitine [cytosol] + L-carnitine [mitochondria] → (13Z,16Z)-docosadienoylcarnitine [mitochondria] + L-carnitine [cytosol]
   Genes: SLC22A1

621. (reversible)
   (13Z,16Z)-docosadienoylcarnitine [mitochondria] + L-carnitine [cytosol] → (13Z,16Z)-docosadienoylcarnitine [cytosol] + L-carnitine [mitochondria]
   Genes: SLC25A20

622. MAR02772_EXP_3
   (13Z,16Z)-docosadienoylcarnitine [cytosol] + L-carnitine [mitochondria] → (13Z,16Z)-docosadienoylcarnitine [mitochondria] + L-carnitine [cytosol]
   Genes: SLC25A20

623. (reversible)
   (13Z,16Z)-docosadienoylcarnitine [mitochondria] + L-carnitine [cytosol] → (13Z,16Z)-docosadienoylcarnitine [cytosol] + L-carnitine [mitochondria]
   Genes: SLC25A29

624. MAR02772_EXP_4
   (13Z,16Z)-docosadienoylcarnitine [cytosol] + L-carnitine [mitochondria] → (13Z,16Z)-docosadienoylcarnitine [mitochondria] + L-carnitine [cytosol]
   Genes: SLC25A29

625. (reversible)
   (13Z,16Z)-docosadienoylcarnitine [mitochondria] + L-carnitine [cytosol] → (13Z,16Z)-docosadienoylcarnitine [cytosol] + L-carnitine [mitochondria]
   Genes: SLC22A4

626. MAR02772_EXP_5
   (13Z,16Z)-docosadienoylcarnitine [cytosol] + L-carnitine [mitochondria] → (13Z,16Z)-docosadienoylcarnitine [mitochondria] + L-carnitine [cytosol]
   Genes: SLC22A4

627. (reversible)
   10,13,16-docosatrienoylcarnitine [mitochondria] + L-carnitine [cytosol] → 10,13,16-docosatrienoylcarnitine [cytosol] + L-carnitine [mitochondria]
   Genes: SLC22A9

628. MAR02775_EXP_1
   10,13,16-docosatrienoylcarnitine [cytosol] + L-carnitine [mitochondria] → 10,13,16-docosatrienoylcarnitine [mitochondria] + L-carnitine [cytosol]
   Genes: SLC22A9

629. (reversible)
   10,13,16-docosatrienoylcarnitine [mitochondria] + L-carnitine [cytosol] → 10,13,16-docosatrienoylcarnitine [cytosol] + L-carnitine [mitochondria]
   Genes: SLC22A1

630. MAR02775_EXP_2
   10,13,16-docosatrienoylcarnitine [cytosol] + L-carnitine [mitochondria] → 10,13,16-docosatrienoylcarnitine [mitochondria] + L-carnitine [cytosol]
   Genes: SLC22A1

631. (reversible)
   10,13,16-docosatrienoylcarnitine [mitochondria] + L-carnitine [cytosol] → 10,13,16-docosatrienoylcarnitine [cytosol] + L-carnitine [mitochondria]
   Genes: SLC25A20

632. MAR02775_EXP_3
   10,13,16-docosatrienoylcarnitine [cytosol] + L-carnitine [mitochondria] → 10,13,16-docosatrienoylcarnitine [mitochondria] + L-carnitine [cytosol]
   Genes: SLC25A20

633. (reversible)
   10,13,16-docosatrienoylcarnitine [mitochondria] + L-carnitine [cytosol] → 10,13,16-docosatrienoylcarnitine [cytosol] + L-carnitine [mitochondria]
   Genes: SLC25A29

634. MAR02775_EXP_4
   10,13,16-docosatrienoylcarnitine [cytosol] + L-carnitine [mitochondria] → 10,13,16-docosatrienoylcarnitine [mitochondria] + L-carnitine [cytosol]
   Genes: SLC25A29

635. (reversible)
   10,13,16-docosatrienoylcarnitine [mitochondria] + L-carnitine [cytosol] → 10,13,16-docosatrienoylcarnitine [cytosol] + L-carnitine [mitochondria]
   Genes: SLC22A4

636. MAR02775_EXP_5
   10,13,16-docosatrienoylcarnitine [cytosol] + L-carnitine [mitochondria] → 10,13,16-docosatrienoylcarnitine [mitochondria] + L-carnitine [cytosol]
   Genes: SLC22A4

637. MAR02778
   L-carnitine [cytosol] + O-acetylcarnitine [endoplasmic reticulum] → L-carnitine [endoplasmic reticulum] + O-acetylcarnitine [cytosol]
   Genes: SLC22A5

638. (reversible)
   dodecanoylcarnitine [cytosol] + L-carnitine [endoplasmic reticulum] → dodecanoylcarnitine [endoplasmic reticulum] + L-carnitine [cytosol]
   Genes: SLC22A5

639. MAR02787
   dodecanoylcarnitine [endoplasmic reticulum] + L-carnitine [cytosol] → dodecanoylcarnitine [cytosol] + L-carnitine [endoplasmic reticulum]
   Genes: SLC22A5

640. Transport of Lauroyl Carnitine
   dodecanoylcarnitine [extracellular] ⇌ dodecanoylcarnitine [cytosol]

641. (reversible)
   L-carnitine [endoplasmic reticulum] + tridecanoylcarnitine [cytosol] → L-carnitine [cytosol] + tridecanoylcarnitine [endoplasmic reticulum]
   Genes: SLC22A5

642. MAR02783_EXP_1
   L-carnitine [cytosol] + malonyl-carnitine [endoplasmic reticulum] → L-carnitine [endoplasmic reticulum] + malonyl-carnitine [cytosol]
   Genes: SLC25A20

643. (reversible)
   L-carnitine [endoplasmic reticulum] + tetradecanoylcarnitine [cytosol] → L-carnitine [cytosol] + tetradecanoylcarnitine [endoplasmic reticulum]
   Genes: SLC22A5

644. MAR02783_EXP_2
   L-carnitine [cytosol] + malonyl-carnitine [endoplasmic reticulum] → L-carnitine [endoplasmic reticulum] + malonyl-carnitine [cytosol]
   Genes: SLC25A29

645. (reversible)
   L-carnitine [endoplasmic reticulum] + tetradecenoylcarnitine(5) [cytosol] → L-carnitine [cytosol] + tetradecenoylcarnitine(5) [endoplasmic reticulum]
   Genes: SLC22A5

646. MAR02789
   L-carnitine [cytosol] + tridecanoylcarnitine [endoplasmic reticulum] → L-carnitine [endoplasmic reticulum] + tridecanoylcarnitine [cytosol]
   Genes: SLC22A5

647. (reversible)
   L-carnitine [endoplasmic reticulum] + tetradecenoylcarnitine(7) [cytosol] → L-carnitine [cytosol] + tetradecenoylcarnitine(7) [endoplasmic reticulum]
   Genes: SLC22A5

648. MAR02791
   L-carnitine [cytosol] + tetradecanoylcarnitine [endoplasmic reticulum] → L-carnitine [endoplasmic reticulum] + tetradecanoylcarnitine [cytosol]
   Genes: SLC22A5

649. (reversible)
   L-carnitine [endoplasmic reticulum] + tetradecenoylcarnitine(9) [cytosol] → L-carnitine [cytosol] + tetradecenoylcarnitine(9) [endoplasmic reticulum]
   Genes: SLC22A5

650. MAR02793
   L-carnitine [cytosol] + tetradecenoylcarnitine(5) [endoplasmic reticulum] → L-carnitine [endoplasmic reticulum] + tetradecenoylcarnitine(5) [cytosol]
   Genes: SLC22A5

651. (reversible)
   L-carnitine [endoplasmic reticulum] + pentadecanoylcarnitine [cytosol] → L-carnitine [cytosol] + pentadecanoylcarnitine [endoplasmic reticulum]
   Genes: SLC22A5

652. MAR02795
   L-carnitine [cytosol] + tetradecenoylcarnitine(7) [endoplasmic reticulum] → L-carnitine [endoplasmic reticulum] + tetradecenoylcarnitine(7) [cytosol]
   Genes: SLC22A5

653. (reversible)
   L-carnitine [endoplasmic reticulum] + L-palmitoylcarnitine [cytosol] → L-carnitine [cytosol] + L-palmitoylcarnitine [endoplasmic reticulum]
   Genes: SLC22A5

654. MAR02797
   L-carnitine [cytosol] + tetradecenoylcarnitine(9) [endoplasmic reticulum] → L-carnitine [endoplasmic reticulum] + tetradecenoylcarnitine(9) [cytosol]
   Genes: SLC22A5

655. (reversible)
   hexadecenoylcarnitine(9) [cytosol] + L-carnitine [endoplasmic reticulum] → hexadecenoylcarnitine(9) [endoplasmic reticulum] + L-carnitine [cytosol]
   Genes: SLC22A5

656. MAR02805
   hexadecenoylcarnitine(9) [endoplasmic reticulum] + L-carnitine [cytosol] → hexadecenoylcarnitine(9) [cytosol] + L-carnitine [endoplasmic reticulum]
   Genes: SLC22A5

657. Passive Diffusion into Extracellular Space
   hexadecenoylcarnitine(9) [cytosol] ⇌ hexadecenoylcarnitine(9) [extracellular]

658. Uptake via Octn2 Transporter into Extracellular Space
   hexadecenoylcarnitine(9) [extracellular] + Na+ [extracellular] → hexadecenoylcarnitine(9) [cytosol] + Na+ [cytosol]
   Genes: SLC1A5

659. Uptake via Octn2 Transporter into Extracellular Space
   hexadecenoylcarnitine(9) [extracellular] + Na+ [extracellular] → hexadecenoylcarnitine(9) [cytosol] + Na+ [cytosol]
   Genes: SLC22A5